C5-Branched dibasic acid metabolism - Streptococcus suis YB51 (serotype 3)
KEGG pathway ssuy00660
Organism: Streptococcus suis YB51 (serotype 3) (Prokaryotes > Bacteria > Bacilli > Streptococcus)
Projected from a reference pathway through KEGG orthologs, so not all of it need apply to this organism.
Class: Metabolism > Carbohydrate metabolism

Isoleucine biosynthesis, pyruvate => 2-oxobutanoate (module M00535, partly present)
Step 1: Pyruvate => (R)-2-Methylmalate. Reaction R07399. No gene is listed for this step.
Step 2: (R)-2-Methylmalate <=> 2-Methylmaleate. (R)-2-Methylmalate <=> 2-Methylmaleate + H2O (R03896, EC 4.2.1.35). Catalysed by 3-isopropylmalate/(R)-2-methylmalate dehydratase large subunit: YB51_8830; 3-isopropylmalate/(R)-2-methylmalate dehydratase small subunit: YB51_8825.
Step 3: 2-Methylmaleate <=> D-erythro-3-Methylmalate. 2-Methylmaleate + H2O <=> D-erythro-3-Methylmalate (R03898, EC 4.2.1.35). Catalysed by 3-isopropylmalate/(R)-2-methylmalate dehydratase large subunit: YB51_8830; 3-isopropylmalate/(R)-2-methylmalate dehydratase small subunit: YB51_8825.
Step 4: D-erythro-3-Methylmalate <=> 2-Oxobutanoate. 2-Oxobutanoate + CO2 + NADH + H+ <=> D-erythro-3-Methylmalate + NAD+ (R00994, EC 1.1.1.85). Catalysed by 3-isopropylmalate dehydrogenase: YB51_8835.

Further reactions
* Pyruvate => (S)-2-Acetolactate. (S)-2-Acetolactate + CO2 <=> 2 Pyruvate (R00226, EC 2.2.1.6). Catalysed by acetolactate synthase I/II/III large subunit: YB51_8570; acetolactate synthase I/III small subunit: YB51_8565.
* (S)-2-Acetolactate => (R)-Acetoin. (S)-2-Acetolactate <=> (R)-Acetoin + CO2 (R02948, EC 4.1.1.5). Catalysed by acetolactate decarboxylase: YB51_6670.
